One subsystem of blankName (saracardoso/Metabolic_Models), a genome-scale metabolic model of Homo sapiens: 38 reactions and 12 genes.

1. MAR03170, EC 1.3.8.7, 1.3.8.8, 1.3.8.9, 1.3.99.-
   FAD + heneicosanoyl-CoA → (2E)-heneicosenoyl-CoA + FADH2  (mitochondria)
   Genes: ACADVL or ACADL or ACADM or ACAD9

2. MAR03171, EC 4.2.1.17
   (2E)-heneicosenoyl-CoA + H2O → 3-hydroxyheneicosanoyl-CoA  (mitochondria)
   Genes: HADHA and EHHADH and ECHS1

3. MAR03172, EC 1.1.1.35, 1.1.1.211
   3-hydroxyheneicosanoyl-CoA + NAD+ → 3-oxoheneicosanoyl-CoA + H+ + NADH  (mitochondria)
   Genes: HSD17B10 and HADHA and HADH

4. MAR03173, EC 2.3.1.16, 1.1.1.211
   3-oxoheneicosanoyl-CoA + CoA → acetyl-CoA + nonadecanoyl-CoA  (mitochondria)
   Genes: HADHA and HADHB and ACAA2

5. MAR03174, EC 1.3.8.7, 1.3.8.8, 1.3.8.9, 1.3.99.-
   FAD + nonadecanoyl-CoA → (2E)-nonadecenoyl-CoA + FADH2  (mitochondria)
   Genes: ACADVL or ACADL or ACADM or ACAD9

6. MAR03175, EC 4.2.1.17
   (2E)-nonadecenoyl-CoA + H2O → 3-hydroxynonadecanoyl-CoA  (mitochondria)
   Genes: HADHA and EHHADH and ECHS1

7. MAR03176, EC 1.1.1.35, 1.1.1.211
   3-hydroxynonadecanoyl-CoA + NAD+ → 3-oxononadecanoyl-CoA + H+ + NADH  (mitochondria)
   Genes: HSD17B10 and HADHA and HADH

8. MAR03177, EC 2.3.1.16, 1.1.1.211
   3-oxononadecanoyl-CoA + CoA → acetyl-CoA + heptadecanoyl-CoA  (mitochondria)
   Genes: HADHA and HADHB and ACAA2

9. MAR03178, EC 1.3.8.7, 1.3.8.8, 1.3.8.9, 1.3.99.-
   FAD + heptadecanoyl-CoA → (2E)-heptadecenoyl-CoA + FADH2  (mitochondria)
   Genes: ACADVL or ACADL or ACADM or ACAD9

10. MAR03179, EC 4.2.1.17
   (2E)-heptadecenoyl-CoA + H2O → 3-hydroxyheptadecanoyl-CoA  (mitochondria)
   Genes: HADHA and EHHADH and ECHS1

11. MAR03180, EC 1.1.1.35, 1.1.1.211
   3-hydroxyheptadecanoyl-CoA + NAD+ → 3-oxoheptadecanoyl-CoA + H+ + NADH  (mitochondria)
   Genes: HSD17B10 and HADHA and HADH

12. MAR03181, EC 2.3.1.16, 1.1.1.211
   3-oxoheptadecanoyl-CoA + CoA → acetyl-CoA + pentadecanoyl-CoA  (mitochondria)
   Genes: HADHA and HADHB and ACAA2

13. MAR03182, EC 1.3.8.7, 1.3.8.8, 1.3.8.9, 1.3.99.-
   FAD + pentadecanoyl-CoA → (2E)-pentadecenoyl-CoA + FADH2  (mitochondria)
   Genes: ACADVL or ACADL or ACADM or ACAD9

14. MAR03183, EC 4.2.1.17
   (2E)-pentadecenoyl-CoA + H2O → 3-hydroxypentadecanoyl-CoA  (mitochondria)
   Genes: HADHA and EHHADH and ECHS1

15. MAR03184, EC 1.1.1.35, 1.1.1.211
   3-hydroxypentadecanoyl-CoA + NAD+ → 3-oxopentadecanoyl-CoA + H+ + NADH  (mitochondria)
   Genes: HSD17B10 and HADHA and HADH

16. MAR03185, EC 2.3.1.16, 1.1.1.211
   3-oxopentadecanoyl-CoA + CoA → acetyl-CoA + tridecanoyl-CoA  (mitochondria)
   Genes: HADHA and HADHB and ACAA2

17. MAR03186, EC 1.3.8.7, 1.3.8.8, 1.3.8.9, 1.3.99.-
   FAD + tridecanoyl-CoA → (2E)-tridecenoyl-CoA + FADH2  (mitochondria)
   Genes: ACADVL or ACADL or ACADM or ACAD9

18. MAR03187, EC 4.2.1.17
   (2E)-tridecenoyl-CoA + H2O → 3-hydroxytridecanoyl-CoA  (mitochondria)
   Genes: HADHA and EHHADH and ECHS1

19. MAR03188, EC 1.1.1.35, 1.1.1.211
   3-hydroxytridecanoyl-CoA + NAD+ → 3-oxotridecanoyl-CoA + H+ + NADH  (mitochondria)
   Genes: HSD17B10 and HADHA and HADH

20. MAR03189, EC 2.3.1.16, 1.1.1.211
   3-oxotridecanoyl-CoA + CoA → acetyl-CoA + undecanoyl-CoA  (mitochondria)
   Genes: HADHA and HADHB and ACAA2

21. MAR03190, EC 1.3.8.7, 1.3.99.-
   FAD + undecanoyl-CoA → (2E)-undecenoyl-CoA + FADH2  (mitochondria)
   Genes: ACADM or ACAD9

22. MAR03191, EC 4.2.1.17
   (2E)-undecenoyl-CoA + H2O → 3-hydroxyundecanoyl-CoA  (mitochondria)
   Genes: HADHA and EHHADH and ECHS1

23. MAR03192, EC 1.1.1.35, 1.1.1.211
   3-hydroxyundecanoyl-CoA + NAD+ → 3-oxoundecanoyl-CoA + H+ + NADH  (mitochondria)
   Genes: HSD17B10 and HADHA and HADH

24. MAR03193, EC 2.3.1.16, 1.1.1.211
   3-oxoundecanoyl-CoA + CoA → acetyl-CoA + nonanoyl-CoA  (mitochondria)
   Genes: HADHA and HADHB and ACAA2

25. MAR03194, EC 1.3.8.7, 1.3.99.-
   FAD + nonanoyl-CoA → (2E)-nonenoyl-CoA + FADH2  (mitochondria)
   Genes: ACADM or ACAD9

26. MAR03195, EC 4.2.1.17
   (2E)-nonenoyl-CoA + H2O → 3-hydroxynonanoyl-CoA  (mitochondria)
   Genes: HADHA and EHHADH and ECHS1

27. MAR03196, EC 1.1.1.35, 1.1.1.211
   3-hydroxynonanoyl-CoA + NAD+ → 3-oxononanoyl-CoA + H+ + NADH  (mitochondria)
   Genes: HSD17B10 and HADHA and HADH

28. MAR03197, EC 2.3.1.16, 1.1.1.211
   3-oxononanoyl-CoA + CoA → acetyl-CoA + heptanoyl-CoA  (mitochondria)
   Genes: HADHA and HADHB and ACAA2

29. MAR03198, EC 1.3.8.7, 1.3.99.-
   FAD + heptanoyl-CoA → (2E)-heptenoyl-CoA + FADH2  (mitochondria)
   Genes: ACADM or ACAD9

30. MAR03199, EC 4.2.1.17
   (2E)-heptenoyl-CoA + H2O → 3-hydroxyheptanoyl-CoA  (mitochondria)
   Genes: HADHA and EHHADH and ECHS1

31. MAR03200, EC 1.1.1.35, 1.1.1.211
   3-hydroxyheptanoyl-CoA + NAD+ → 3-oxoheptanoyl-CoA + H+ + NADH  (mitochondria)
   Genes: HSD17B10 and HADHA and HADH

32. MAR03201, EC 2.3.1.16, 1.1.1.211
   3-oxoheptanoyl-CoA + CoA → acetyl-CoA + pentanoyl-CoA  (mitochondria)
   Genes: HADHA and HADHB and ACAA2

33. MAR03202, EC 1.3.8.5
   FAD + pentanoyl-CoA → (2E)-pentenoyl-CoA + FADH2  (mitochondria)
   Genes: ACADSB

34. MAR03203, EC 4.2.1.17
   (2E)-pentenoyl-CoA + H2O → 3-hydroxypentanoyl-CoA  (mitochondria)
   Genes: HADHA and EHHADH and ECHS1

35. MAR03204, EC 1.1.1.35, 1.1.1.211
   3-hydroxypentanoyl-CoA + NAD+ → 3-oxopentanoyl-CoA + H+ + NADH  (mitochondria)
   Genes: HSD17B10 and HADHA and HADH

36. MAR03205, EC 2.3.1.16, 1.1.1.211
   3-oxopentanoyl-CoA + CoA → acetyl-CoA + propanoyl-CoA  (mitochondria)
   Genes: HADHA and HADHB and ACAA2

37. MAR03396
   (10Z)-heptadecenoyl-CoA + 7 CoA + 6 FAD + 7 H2O + 7 NAD+ → 7 acetyl-CoA + 6 FADH2 + 7 H+ + 7 NADH + propanoyl-CoA  (mitochondria)

38. MAR03397
   9-heptadecenoyl-CoA + 7 CoA + 6 FAD + 7 H2O + 7 NAD+ → 7 acetyl-CoA + 6 FADH2 + 7 H+ + 7 NADH + propanoyl-CoA  (mitochondria)

Genes: ACADVL, ACADL, ACADM, ACAD9, HADHA, EHHADH, ECHS1, HSD17B10, HADH, HADHB, ACAA2, ACADSB

Subsystem: Beta oxidation of odd-chain fatty acids (mitochondrial)